One subsystem of Path2Models BMID000000140276, a genome-scale metabolic model of Parabacteroides distasonis (strain ATCC 8503 / DSM 20701 / NCTC 11152): 7 reactions and 20 genes.
The model assigns no subsystems; reactions are grouped by the KEGG pathway of their KEGG reaction, so a group may be only a fragment of its pathway. Arrows are two-way because the pipeline did not curate directions.

1. ATP:D-glucose 6-phosphotransferase, EC 2.7.1.1, 2.7.1.2
   H(+) + beta-D-glucose 6-phosphate(2-) + ADP <=> ATP + D-glucopyranose  (intracellular)
   Genes: BDI_1749 or BDI_1863 or BDI_2878 or BDI_3589 or BDI_1250

2. dTDP-6-deoxy-L-talose:NADP+ 4-oxidoreductase, EC 1.1.1.133, 1.1.1.134
   H(+) + dTDP-4-dehydro-6-deoxy-L-mannose(2-) + NADPH <=> NADP(+) + dTDP-6-deoxy-beta-L-mannose  (intracellular)
   Genes: BDI_0573 or BDI_2511 or MetaCyc_GCNH_2505_MONOMER

3. dTDP-4-dehydro-6-deoxy-D-glucose 3,5-epimerase, EC 5.1.3.13
   dTDP-4-dehydro-6-deoxy-L-mannose(2-) <=> dTDP-4-dehydro-6-deoxy-alpha-D-glucose  (intracellular)
   Genes: BDI_1833 or MetaCyc_GCNH_1828_MONOMER

4. dTDPglucose 4,6-hydro-lyase, EC 4.2.1.46
   H2O + dTDP-4-dehydro-6-deoxy-alpha-D-glucose <=> dTDP-alpha-D-glucose  (intracellular)
   Genes: BDI_1050 or BDI_1834 or BDI_3616 or MetaCyc_GCNH_1829_MONOMER or MetaCyc_GCNH_3610_MONOMER or MetaCyc_GCNH_3823_MONOMER

5. dTTP:alpha-D-glucose-1-phosphate thymidylyltransferase, EC 2.7.7.24, 2.7.7.33
   H(+) + diphosphate(3-) + dTDP-alpha-D-glucose <=> H(+) + dTTP(3-) + alpha-D-glucose 1-phosphate(2-)  (intracellular)
   Genes: BDI_0650 or MetaCyc_GCNH_650_MONOMER

6. 1D-myo-inositol-3-phosphate lyase (isomerizing), EC 5.5.1.4
   beta-D-glucose 6-phosphate(2-) <=> 1D-myo-inositol 3-phosphate(2-)  (intracellular)

7. 1D-myo-Inositol 3-phosphate phosphohydrolase, EC 3.1.3.25
   H2O + 1D-myo-inositol 3-phosphate(2-) <=> myo-inositol + phosphate  (intracellular)
   Genes: BDI_2667 or MetaCyc_GCNH_2661_MONOMER

Subsystem: Streptomycin biosynthesis